One subsystem of P3_A8 (Mvgnu/glyclact), a genome-scale metabolic model of an organism or community that the file does not name: 95 reactions and 16 genes.
The model file names no subsystems; reactions are grouped by the subsystem or pathway that their identifiers have in BiGG, VMH, KEGG or MetaCyc, so a group may be only a fragment of its pathway.

1. 2-acyl-glycerophospho-ethanolamine acyltransferase (n-C16:1)
   2-Acyl-sn-glycero-3-phosphoethanolamine (n-C16:1) + ATP + Hexadecenoate (n-C16:1) -> AMP + Phosphatidylethanolamine (dihexadec-9enoyl, n-C16:1) + Diphosphate  (cytosol)

2. 2-acyl-glycerophospho-glycerol acyltransferase (n-C14:0)
   2-Acyl-sn-glycero-3-phosphoglycerol (n-C14:0) + ATP + Tetradecanoate (n-C14:0) -> AMP + Phosphatidylglycerol (ditetradecanoyl, n-C14:0) + Diphosphate  (cytosol)

3. 2-acyl-glycerophospho-glycerol acyltransferase (n-C16:0)
   2-Acyl-sn-glycero-3-phosphoglycerol (n-C16:0) + ATP + Hexadecanoate (n-C16:0) -> AMP + Phosphatidylglycerol (dihexadecanoyl, n-C16:0) + Diphosphate  (cytosol)

4. Cardiolipin synthase (n-C16:0)
   2 Phosphatidylglycerol (dihexadecanoyl, n-C16:0) <-> Cardiolipin (tetrahexadecanoyl, n-C16:0) + Glycerol  (cytosol)

5. CLS
   CDP-1,2-dihexadecanoylglycerol + Phosphatidylglycerol (dihexadecanoyl, n-C16:0) <-> Cardiolipin (tetrahexadecanoyl, n-C16:0) + CMP + H+  (cytosol)

6. 2-acyl-glycerophospho-glycerol acyltransferase (n-C18:0)
   2-Acyl-sn-glycero-3-phosphoglycerol (n-C18:0) + ATP + Octadecanoate (n-C18:0) -> AMP + Phosphatidylglycerol (dioctadecanoyl, n-C18:0) + Diphosphate  (cytosol)

7. 2-acyl-glycerophospho-glycerol acyltransferase (n-C18:1)
   2-Acyl-sn-glycero-3-phosphoglycerol (n-C18:1) + ATP + Octadecenoate (n-C18:1) -> AMP + Phosphatidylglycerol (dioctadec-11-enoyl, n-C18:1) + Diphosphate  (cytosol)

8. Acyl-(acyl carrier protein):phosphate acyltransferase (C12:0)
   Dodecanoyl-ACP (n-C12:0ACP) + H+ + Phosphate -> Acyl carrier protein + Dodecanoly-phosphate (n-C12:0)  (cytosol)
   Genes: LAMEPOGC_00690

9. Acyl-phosphate:glycerol-3-phosphate acyltransferase (C12:0)
   Dodecanoly-phosphate (n-C12:0) + Glycerol 3-phosphate -> 1-dodecanoyl-sn-glycerol 3-phosphate + H+ + Phosphate  (cytosol)
   Genes: LAMEPOGC_00721

10. 1-tetradecanoyl-sn-glycerol 3-phosphate O-acyltransferase (n-C12:0), EC 2.3.1.51
   1-dodecanoyl-sn-glycerol 3-phosphate + Dodecanoyl-ACP (n-C12:0ACP) -> Acyl carrier protein + 1,2-didodecanoyl-sn-glycerol 3-phosphate  (cytosol)

11. CDP-diacylglycerol synthetase (n-C12:0), EC 2.7.7.41
   CTP + H+ + 1,2-didodecanoyl-sn-glycerol 3-phosphate -> CDP-1,2-didodecanoylglycerol + Diphosphate  (cytosol)
   Genes: LAMEPOGC_03007 or LAMEPOGC_03338

12. Phosphatidylglycerol synthase (n-C12:0), EC 2.7.8.5
   CDP-1,2-didodecanoylglycerol + Glycerol 3-phosphate -> CMP + H+ + Phosphatidylglycerophosphate (didodecanoyl, n-C12:0)  (cytosol)
   Genes: LAMEPOGC_03364

13. Phosphatidylglycerol phosphate phosphatase (n-C14:0), EC 3.1.3.27
   H2O + Phosphatidylglycerophosphate (didodecanoyl, n-C12:0) -> Phosphatidylglycerol (didodecanoyl, n-C12:0) + Phosphate  (cytosol)

14. Phosphatidylserine syntase (n-C12:0), EC 2.7.8.8
   CDP-1,2-didodecanoylglycerol + L-Serine -> CMP + H+ + Phosphatidylserine (didodecanoyl, n-C12:0)  (cytosol)
   Genes: LAMEPOGC_05787

15. Phosphatidylserine decarboxylase (n-C12:0), EC 4.1.1.65
   H+ + Phosphatidylserine (didodecanoyl, n-C12:0) -> CO2 + Phosphatidylethanolamine (didodecanoyl, n-C12:0)  (cytosol)

16. Acyl-(acyl carrier protein):phosphate acyltransferase (C14:1)
   H+ + Phosphate + Cis-tetradec-7-enoyl-[acyl-carrier protein] (n-C14:1) -> Acyl carrier protein + Tetradecanoyl-phosphate (n-C14:1)  (cytosol)
   Genes: LAMEPOGC_00690

17. Acyl-phosphate:glycerol-3-phosphate acyltransferase (C14:1)
   Glycerol 3-phosphate + Tetradecanoyl-phosphate (n-C14:1) -> 1-tetradec-7-enoyl-sn-glycerol 3-phosphate + H+ + Phosphate  (cytosol)
   Genes: LAMEPOGC_00721

18. 1-tetradec-7-enoyl-sn-glycerol 3-phosphate O-acyltransferase (n-C14:1), EC 2.3.1.51
   1-tetradec-7-enoyl-sn-glycerol 3-phosphate + Cis-tetradec-7-enoyl-[acyl-carrier protein] (n-C14:1) -> Acyl carrier protein + 1,2-ditetradec-7-enoyl-sn-glycerol 3-phosphate  (cytosol)

19. CDP-diacylglycerol synthetase (n-C14:1), EC 2.7.7.41
   CTP + H+ + 1,2-ditetradec-7-enoyl-sn-glycerol 3-phosphate -> CDP-1,2-ditetradec-7-enoylglycerol + Diphosphate  (cytosol)
   Genes: LAMEPOGC_03007

20. Phosphatidylglycerol synthase (n-C14:1)
   CDP-1,2-ditetradec-7-enoylglycerol + Glycerol 3-phosphate -> CMP + H+ + Phosphatidylglycerophosphate (ditetradec-7-enoyl, n-C14:1)  (cytosol)

21. Acyl-(acyl carrier protein):phosphate acyltransferase (C16:1)
   H+ + Cis-hexadec-9-enoyl-[acyl-carrier protein] (n-C16:1) + Phosphate -> Acyl carrier protein + Hexadecanoyl-phosphate (n-C16:1)  (cytosol)
   Genes: LAMEPOGC_00690

22. Acyl-phosphate:glycerol-3-phosphate acyltransferase (C16:1)
   Glycerol 3-phosphate + Hexadecanoyl-phosphate (n-C16:1) -> 1-hexadec-9-enoyl-sn-glycerol 3-phosphate + H+ + Phosphate  (cytosol)
   Genes: LAMEPOGC_00721

23. 1-hexadec-7-enoyl-sn-glycerol 3-phosphate O-acyltransferase (n-C16:1), EC 2.3.1.51
   1-hexadec-9-enoyl-sn-glycerol 3-phosphate + Cis-hexadec-9-enoyl-[acyl-carrier protein] (n-C16:1) -> Acyl carrier protein + 1,2-dihexadec-9-enoyl-sn-glycerol 3-phosphate  (cytosol)

24. CDP-diacylglycerol synthetase (n-C16:1), EC 2.7.7.41
   CTP + H+ + 1,2-dihexadec-9-enoyl-sn-glycerol 3-phosphate -> CDP-1,2-dihexadec-9-enoylglycerol + Diphosphate  (cytosol)
   Genes: LAMEPOGC_03007 or LAMEPOGC_03338

25. Phosphatidylglycerol synthase (n-C16:1), EC 2.7.8.5
   CDP-1,2-dihexadec-9-enoylglycerol + Glycerol 3-phosphate -> CMP + H+ + Phosphatidylglycerophosphate (dihexadec-9-enoyl, n-C16:1)  (cytosol)
   Genes: LAMEPOGC_03364

26. Phosphatidylglycerol phosphate phosphatase (n-C16:1), EC 3.1.3.27
   H2O + Phosphatidylglycerophosphate (dihexadec-9-enoyl, n-C16:1) -> Phosphatidylglycerol (dihexadec-9-enoyl, n-C16:1) + Phosphate  (cytosol)

27. Diacylglycerol kinase (n-C12:0)
   1,2-Diacyl-sn-glycerol (didodecanoyl, n-C12:0) + ATP -> ADP + H+ + 1,2-didodecanoyl-sn-glycerol 3-phosphate  (cytosol)
   Genes: LAMEPOGC_02379

28. Diacylglycerol kinase (n-C14:0)
   1,2-Diacyl-sn-glycerol (ditetradecanoyl, n-C14:0) + ATP -> ADP + H+ + 1,2-ditetradecanoyl-sn-glycerol 3-phosphate  (cytosol)
   Genes: LAMEPOGC_02379

29. CDP-diacylglycerol synthetase (n-C14:0), EC 2.7.7.41
   CTP + H+ + 1,2-ditetradecanoyl-sn-glycerol 3-phosphate -> CDP-1,2-ditetradecanoylglycerol + Diphosphate  (cytosol)
   Genes: LAMEPOGC_03007 or LAMEPOGC_03338

30. Phosphatidylglycerol synthase (n-C14:0)
   CDP-1,2-ditetradecanoylglycerol + Glycerol 3-phosphate -> CMP + H+ + Phosphatidylglycerophosphate (ditetradecanoyl, n-C14:0)  (cytosol)
   Genes: LAMEPOGC_03364

31. Diacylglycerol kinase (n-C16:0), EC 2.7.1.107
   1,2-Diacyl-sn-glycerol (dihexadecanoyl, n-C16:0) + ATP -> ADP + H+ + 1,2-dihexadecanoyl-sn-glycerol 3-phosphate  (cytosol)
   Genes: LAMEPOGC_02379

32. CDP-diacylglycerol synthetase (n-C16:0), EC 2.7.7.41
   CTP + H+ + 1,2-dihexadecanoyl-sn-glycerol 3-phosphate -> CDP-1,2-dihexadecanoylglycerol + Diphosphate  (cytosol)
   Genes: LAMEPOGC_03007 or LAMEPOGC_03338

33. Phosphatidylglycerol synthase (n-C16:0), EC 2.7.8.5
   CDP-1,2-dihexadecanoylglycerol + Glycerol 3-phosphate -> CMP + H+ + Phosphatidylglycerophosphate (dihexadecanoyl, n-C16:0)  (cytosol)
   Genes: LAMEPOGC_03364

34. Phosphatidylglycerol phosphate phosphatase (n-C16:0), EC 3.1.3.27
   H2O + Phosphatidylglycerophosphate (dihexadecanoyl, n-C16:0) -> Phosphatidylglycerol (dihexadecanoyl, n-C16:0) + Phosphate  (cytosol)
   Genes: LAMEPOGC_00229

35. Diacylglycerol kinase (n-C16:1)
   1,2-Diacyl-sn-glycerol (dihexadec-9-enoyl, n-C16:1) + ATP -> ADP + H+ + 1,2-dihexadec-9-enoyl-sn-glycerol 3-phosphate  (cytosol)
   Genes: LAMEPOGC_02379

36. Diacylglycerol kinase (n-C18:0)
   1,2-Diacyl-sn-glycerol (dioctadecanoyl, n-C18:0) + ATP -> ADP + H+ + 1,2-dioctadecanoyl-sn-glycerol 3-phosphate  (cytosol)
   Genes: LAMEPOGC_02379

37. CDP-diacylglycerol synthetase (n-C18:0), EC 2.7.7.41
   CTP + H+ + 1,2-dioctadecanoyl-sn-glycerol 3-phosphate -> CDP-1,2-dioctadecanoylglycerol + Diphosphate  (cytosol)
   Genes: LAMEPOGC_03007 or LAMEPOGC_03338

38. Phosphatidylglycerol synthase (n-C18:0), EC 2.7.8.5
   CDP-1,2-dioctadecanoylglycerol + Glycerol 3-phosphate -> CMP + H+ + Phosphatidylglycerophosphate (dioctadecanoyl, n-C18:0)  (cytosol)
   Genes: LAMEPOGC_03364

39. Diacylglycerol kinase (n-C18:1)
   1,2-Diacyl-sn-glycerol (dioctadec-11-enoyl, n-C18:1) + ATP -> ADP + H+ + 1,2-dioctadec-11-enoyl-sn-glycerol 3-phosphate  (cytosol)
   Genes: LAMEPOGC_02379

40. CDP-diacylglycerol synthetase (n-C18:1), EC 2.7.7.41
   CTP + H+ + 1,2-dioctadec-11-enoyl-sn-glycerol 3-phosphate -> CDP-1,2-dioctadec-11-enoylglycerol + Diphosphate  (cytosol)
   Genes: LAMEPOGC_03007 or LAMEPOGC_03338

41. Phosphatidylglycerol synthase (n-C18:1), EC 2.7.8.5
   CDP-1,2-dioctadec-11-enoylglycerol + Glycerol 3-phosphate -> CMP + H+ + Phosphatidylglycerophosphate (dioctadec-11-enoyl, n-C18:1)  (cytosol)
   Genes: LAMEPOGC_03364

42. Glycerophosphodiester phosphodiesterase (Glycerophosphocholine), EC 3.1.4.2, 3.1.4.46
   Sn-Glycero-3-phosphocholine + H2O -> Choline + Glycerol 3-phosphate + H+  (cytosol)
   Genes: LAMEPOGC_00512 or LAMEPOGC_02498

43. Glycerol-3-phosphate acyltransferase (C12:0), EC 2.3.1.15
   Dodecanoyl-ACP (n-C12:0ACP) + Glycerol 3-phosphate -> 1-dodecanoyl-sn-glycerol 3-phosphate + Acyl carrier protein  (cytosol)
   Genes: LAMEPOGC_00690

44. Glycerol-3-phosphate acyltransferase (C14:1), EC 2.3.1.15
   Glycerol 3-phosphate + Cis-tetradec-7-enoyl-[acyl-carrier protein] (n-C14:1) -> 1-tetradec-7-enoyl-sn-glycerol 3-phosphate + Acyl carrier protein  (cytosol)
   Genes: LAMEPOGC_00690

45. Glycerol-3-phosphate acyltransferase (C16:1), EC 2.3.1.15
   Glycerol 3-phosphate + Cis-hexadec-9-enoyl-[acyl-carrier protein] (n-C16:1) -> 1-hexadec-9-enoyl-sn-glycerol 3-phosphate + Acyl carrier protein  (cytosol)
   Genes: LAMEPOGC_00690 or LAMEPOGC_00721

46. Glycerol 3 phosphate dehydrogenase  NAD, EC 1.1.1.8, 1.1.1.94
   Dihydroxyacetone phosphate + H+ + NADH <-> Glycerol 3-phosphate + NAD+  (cytosol)
   Genes: LAMEPOGC_00722 or LAMEPOGC_04100

47. Glycerol 3 phosphate dehydrogenase  menaquinone 7
   Glycerol 3-phosphate + Menaquinone 7 -> Dihydroxyacetone phosphate + Menaquinol 7  (cytosol)
   Genes: LAMEPOGC_03215

48. Glycerophosphodiester phosphodiesterase (Glycerophosphoethanolamine), EC 3.1.4.2, 3.1.4.46
   Sn-Glycero-3-phosphoethanolamine + H2O -> Ethanolamine + Glycerol 3-phosphate + H+  (cytosol)
   Genes: LAMEPOGC_00512 or LAMEPOGC_02498

49. Glycerophosphodiester phosphodiesterase (Glycerophosphoserine), EC 3.1.4.46
   Glycerophosphoserine + H2O -> Glycerol 3-phosphate + H+ + L-Serine  (cytosol)
   Genes: LAMEPOGC_00512

50. Glycerophosphodiester phosphodiesterase (Glycerophosphoglycerol), EC 3.1.4.46
   Glycerophosphoglycerol + H2O -> Glycerol 3-phosphate + Glycerol + H+  (cytosol)
   Genes: LAMEPOGC_00512 or LAMEPOGC_02498

51. Glycerophosphodiester phosphodiesterase (Glycerophosphoinositol), EC 3.1.4.44
   Sn-Glycero-3-phospho-1-inositol + H2O -> Glycerol 3-phosphate + H+ + Myo-Inositol  (cytosol)
   Genes: LAMEPOGC_00512

52. Lysophospholipase L2 (2-acylglycerophosphotidate, n-C14:1), EC 3.1.1.5
   2-tetradec-7-enoyl-sn-glycerol 3-phosphate + H2O -> Glycerol 3-phosphate + 2 H+ + Tetradecenoate (n-C14:1)  (cytosol)

53. 2-acyl-glycerophospho-ethanolamine acyltransferase (n-C14:1)
   2-Acyl-sn-glycero-3-phosphoethanolamine (n-C14:1) + ATP + Tetradecenoate (n-C14:1) -> AMP + Phosphatidylethanolamine (ditetradec-7-enoyl, n-C14:1) + Diphosphate  (cytosol)

54. 2-acyl-glycerophospho-glycerol acyltransferase (n-C14:1)
   2-Acyl-sn-glycero-3-phosphoglycerol (n-C14:1) + ATP + Tetradecenoate (n-C14:1) -> AMP + Phosphatidylglycerol (ditetradec-7-enoyl, n-C14:1) + Diphosphate  (cytosol)

55. Phosphatidylglycerol phosphate phosphatase (periplasm, n-C14:0), EC 3.1.3.27
   H2O + Phosphatidylglycerophosphate (didodecanoyl, n-C12:0) -> Phosphatidylglycerol (didodecanoyl, n-C12:0) + Phosphate  (periplasm)

56. Cardiolipin synthase (periplasmic, n-C12:0)
   2 Phosphatidylglycerol (didodecanoyl, n-C12:0) <-> Cardiolipin (tetradodecanoyl, n-C12:0) + Glycerol  (periplasm)
   Genes: LAMEPOGC_03763 or LAMEPOGC_04917

57. Cardiolipin hydrolase (periplasm, n-C12:0)
   Cardiolipin (tetradodecanoyl, n-C12:0) + H2O -> H+ + 1,2-didodecanoyl-sn-glycerol 3-phosphate + Phosphatidylglycerol (didodecanoyl, n-C12:0)  (periplasm)

58. Phosphatidate phosphatase (periplasmic, n-C12:0)
   H2O + 1,2-didodecanoyl-sn-glycerol 3-phosphate -> 1,2-Diacyl-sn-glycerol (didodecanoyl, n-C12:0) + Phosphate  (periplasm)

59. Phospholipase A2 (phosphatidylglycerol, n-C12:0) (periplasm)
   H2O + Phosphatidylglycerol (didodecanoyl, n-C12:0) -> 1-Acyl-sn-glycero-3-phosphoglycerol (n-C12:0) + Dodecanoate (n-C12:0) + H+  (periplasm)

60. Lysophospholipase L1 (2-acylglycerophosphoglycerol, n-C12:0) (periplasm)
   1-Acyl-sn-glycero-3-phosphoglycerol (n-C12:0) + H2O -> Dodecanoate (n-C12:0) + Glycerophosphoglycerol + H+  (periplasm)
   Genes: LAMEPOGC_02234

61. Cardiolipin synthase (periplasmic, n-C14:0)
   2 Phosphatidylglycerol (ditetradecanoyl, n-C14:0) <-> Cardiolipin (tetratetradecanoyl, n-C14:0) + Glycerol  (periplasm)
   Genes: LAMEPOGC_03763 or LAMEPOGC_04917

62. Cardiolipin hydrolase (periplasm, n-C14:0)
   Cardiolipin (tetratetradecanoyl, n-C14:0) + H2O -> H+ + 1,2-ditetradecanoyl-sn-glycerol 3-phosphate + Phosphatidylglycerol (ditetradecanoyl, n-C14:0)  (periplasm)

63. Phosphatidate phosphatase (periplasmic, n-C14:0)
   H2O + 1,2-ditetradecanoyl-sn-glycerol 3-phosphate -> 1,2-Diacyl-sn-glycerol (ditetradecanoyl, n-C14:0) + Phosphate  (periplasm)

64. Phospholipase A1 (phosphatidylglycerol, n-C14:0) (periplasm)
   H2O + Phosphatidylglycerol (ditetradecanoyl, n-C14:0) -> 2-Acyl-sn-glycero-3-phosphoglycerol (n-C14:0) + H+ + Tetradecanoate (n-C14:0)  (periplasm)

65. Cardiolipin synthase (periplasmic, n-C14:1)
   2 Phosphatidylglycerol (ditetradec-7-enoyl, n-C14:1) <-> Cardiolipin (tetratetradec-7-enoyl, n-C14:1) + Glycerol  (periplasm)
   Genes: LAMEPOGC_03763 or LAMEPOGC_04917

66. Cardiolipin hydrolase (periplasm, n-C14:1)
   Cardiolipin (tetratetradec-7-enoyl, n-C14:1) + H2O -> H+ + 1,2-ditetradec-7-enoyl-sn-glycerol 3-phosphate + Phosphatidylglycerol (ditetradec-7-enoyl, n-C14:1)  (periplasm)

67. Phospholipase A1 (phosphatidate, n-C14:1) (periplasm), EC 3.1.1.32
   H2O + 1,2-ditetradec-7-enoyl-sn-glycerol 3-phosphate -> 2-tetradec-7-enoyl-sn-glycerol 3-phosphate + Tetradecenoate (n-C14:1)  (periplasm)

68. Phospholipase A1 (phosphatidylglycerol, n-C14:1) (periplasm)
   H2O + Phosphatidylglycerol (ditetradec-7-enoyl, n-C14:1) -> 2-Acyl-sn-glycero-3-phosphoglycerol (n-C14:1) + H+ + Tetradecenoate (n-C14:1)  (periplasm)

69. Cardiolipin synthase (periplasmic, n-C16:0)
   2 Phosphatidylglycerol (dihexadecanoyl, n-C16:0) <-> Cardiolipin (tetrahexadecanoyl, n-C16:0) + Glycerol  (periplasm)
   Genes: LAMEPOGC_03763 or LAMEPOGC_04917

70. Cardiolipin hydrolase (periplasm, n-C16:0)
   Cardiolipin (tetrahexadecanoyl, n-C16:0) + H2O -> H+ + 1,2-dihexadecanoyl-sn-glycerol 3-phosphate + Phosphatidylglycerol (dihexadecanoyl, n-C16:0)  (periplasm)

71. Phosphatidate phosphatase (periplasmic, n-C16:0), EC 3.1.3.4
   H2O + 1,2-dihexadecanoyl-sn-glycerol 3-phosphate -> 1,2-Diacyl-sn-glycerol (dihexadecanoyl, n-C16:0) + Phosphate  (periplasm)

72. Phospholipase A1 (phosphatidylglycerol, n-C16:0) (periplasm)
   H2O + Phosphatidylglycerol (dihexadecanoyl, n-C16:0) -> 2-Acyl-sn-glycero-3-phosphoglycerol (n-C16:0) + H+ + Hexadecanoate (n-C16:0)  (periplasm)

73. Cardiolipin synthase (periplasmic, n-C16:1)
   2 Phosphatidylglycerol (dihexadec-9-enoyl, n-C16:1) <-> Cardiolipin (tetrahexadec-9-enoyl, n-C16:1) + Glycerol  (periplasm)
   Genes: LAMEPOGC_03763 or LAMEPOGC_04917

74. Cardiolipin hydrolase (periplasm, n-C16:1)
   Cardiolipin (tetrahexadec-9-enoyl, n-C16:1) + H2O -> H+ + 1,2-dihexadec-9-enoyl-sn-glycerol 3-phosphate + Phosphatidylglycerol (dihexadec-9-enoyl, n-C16:1)  (periplasm)

75. Phosphatidate phosphatase (periplasmic, n-C16:1)
   H2O + 1,2-dihexadec-9-enoyl-sn-glycerol 3-phosphate -> 1,2-Diacyl-sn-glycerol (dihexadec-9-enoyl, n-C16:1) + Phosphate  (periplasm)

76. Phospholipase A2 (phosphatidate, n-C16:1) (periplasm)
   H2O + 1,2-dihexadec-9-enoyl-sn-glycerol 3-phosphate -> 1-hexadec-9-enoyl-sn-glycerol 3-phosphate + H+ + Hexadecenoate (n-C16:1)  (periplasm)

77. Lysophospholipase L1 (2-acylglycerophosphotidate, n-C16:1) (periplasm)
   1-hexadec-9-enoyl-sn-glycerol 3-phosphate + H2O -> Glycerol 3-phosphate + H+ + Hexadecenoate (n-C16:1)  (periplasm)
   Genes: LAMEPOGC_02234

78. Cardiolipin synthase (periplasmic, n-C18:0)
   2 Phosphatidylglycerol (dioctadecanoyl, n-C18:0) <-> Cardiolipin (tetraoctadecanoyl, n-C18:0) + Glycerol  (periplasm)
   Genes: LAMEPOGC_03763 or LAMEPOGC_04917

79. Cardiolipin hydrolase (periplasm, n-C18:0)
   Cardiolipin (tetraoctadecanoyl, n-C18:0) + H2O -> H+ + 1,2-dioctadecanoyl-sn-glycerol 3-phosphate + Phosphatidylglycerol (dioctadecanoyl, n-C18:0)  (periplasm)

80. Phosphatidate phosphatase (periplasmic, n-C18:0)
   H2O + 1,2-dioctadecanoyl-sn-glycerol 3-phosphate -> 1,2-Diacyl-sn-glycerol (dioctadecanoyl, n-C18:0) + Phosphate  (periplasm)

81. Phospholipase A1 (phosphatidylglycerol, n-C18:0) (periplasm)
   H2O + Phosphatidylglycerol (dioctadecanoyl, n-C18:0) -> 2-Acyl-sn-glycero-3-phosphoglycerol (n-C18:0) + H+ + Octadecanoate (n-C18:0)  (periplasm)

82. Cardiolipin synthase (periplasmic, n-C18:1)
   2 Phosphatidylglycerol (dioctadec-11-enoyl, n-C18:1) <-> Cardiolipin (tetraoctadec-11-enoyl, n-C18:1) + Glycerol  (periplasm)
   Genes: LAMEPOGC_03763 or LAMEPOGC_04917

83. Cardiolipin hydrolase (periplasm, n-C18:1)
   Cardiolipin (tetraoctadec-11-enoyl, n-C18:1) + H2O -> H+ + 1,2-dioctadec-11-enoyl-sn-glycerol 3-phosphate + Phosphatidylglycerol (dioctadec-11-enoyl, n-C18:1)  (periplasm)

84. Phosphatidate phosphatase (periplasmic, n-C18:1)
   H2O + 1,2-dioctadec-11-enoyl-sn-glycerol 3-phosphate -> 1,2-Diacyl-sn-glycerol (dioctadec-11-enoyl, n-C18:1) + Phosphate  (periplasm)

85. Phospholipase A1 (phosphatidylglycerol, n-C18:1) (periplasm)
   H2O + Phosphatidylglycerol (dioctadec-11-enoyl, n-C18:1) -> 2-Acyl-sn-glycero-3-phosphoglycerol (n-C18:1) + H+ + Octadecenoate (n-C18:1)  (periplasm)

86. Phosphatidylglycerol phosphate phosphatase (periplasm, n-C14:0)
   H2O + Phosphatidylglycerophosphate (ditetradecanoyl, n-C14:0) -> Phosphatidylglycerol (ditetradecanoyl, n-C14:0) + Phosphate  (periplasm)

87. Phosphatidylglycerol phosphate phosphatase (periplasm, n-C14:1)
   H2O + Phosphatidylglycerophosphate (ditetradec-7-enoyl, n-C14:1) -> Phosphatidylglycerol (ditetradec-7-enoyl, n-C14:1) + Phosphate  (periplasm)

88. Phosphatidylglycerol phosphate phosphatase (periplasm, n-C16:0), EC 3.1.3.27
   H2O + Phosphatidylglycerophosphate (dihexadecanoyl, n-C16:0) -> Phosphatidylglycerol (dihexadecanoyl, n-C16:0) + Phosphate  (periplasm)

89. Phosphatidylglycerol phosphate phosphatase (periplasm, n-C16:1), EC 3.1.3.27
   H2O + Phosphatidylglycerophosphate (dihexadec-9-enoyl, n-C16:1) -> Phosphatidylglycerol (dihexadec-9-enoyl, n-C16:1) + Phosphate  (periplasm)

90. Phosphatidylglycerol phosphate phosphatase (periplasm, n-C18:0), EC 3.1.3.27
   H2O + Phosphatidylglycerophosphate (dioctadecanoyl, n-C18:0) -> Phosphatidylglycerol (dioctadecanoyl, n-C18:0) + Phosphate  (periplasm)

91. Phosphatidylglycerol phosphate phosphatase (periplasm, n-C18:1), EC 3.1.3.27
   H2O + Phosphatidylglycerophosphate (dioctadec-11-enoyl, n-C18:1) -> Phosphatidylglycerol (dioctadec-11-enoyl, n-C18:1) + Phosphate  (periplasm)

92. Phospholipase A1 (phosphatidylethanolamine, n-C14:1) (periplasm)
   H2O + Phosphatidylethanolamine (ditetradec-7-enoyl, n-C14:1) -> 2-Acyl-sn-glycero-3-phosphoethanolamine (n-C14:1) + H+ + Tetradecenoate (n-C14:1)  (periplasm)

93. Phospholipase A1 (phosphatidylethanolamine, n-C16:1) (periplasm)
   H2O + Phosphatidylethanolamine (dihexadec-9enoyl, n-C16:1) -> 2-Acyl-sn-glycero-3-phosphoethanolamine (n-C16:1) + H+ + Hexadecenoate (n-C16:1)  (periplasm)

94. Phospholipase A2 (phosphatidylethanolamine, n-C12:0) (periplasm)
   H2O + Phosphatidylethanolamine (didodecanoyl, n-C12:0) -> 1-Acyl-sn-glycero-3-phosphoethanolamine (n-C12:0) + Dodecanoate (n-C12:0) + H+  (periplasm)

95. Lysophospholipase L1 (2-acylglycerophosphoethanolamine, n-C12:0) (periplasm)
   1-Acyl-sn-glycero-3-phosphoethanolamine (n-C12:0) + H2O -> Dodecanoate (n-C12:0) + Sn-Glycero-3-phosphoethanolamine + H+  (periplasm)
   Genes: LAMEPOGC_02234

Subsystem: Glycerophospholipid metabolism